# Phospholipid Biosynthesis CL(14:0/16:0/14:0/16:0) (SMP0577712)

Organism: Parabacteroides sp. D13
Category: Metabolite Pathway / Metabolic
Propagated by homology from SMP0001048

## Description
Phospholipids are membrane components in E. coli. The major phospholipids of E. coli are phosphatidylethanolamine, phosphatidylglycerol, and cardiolipin. All phospholipids contain sn-glycerol-3-phosphate esterified with fatty acids at the sn-1 and sn-2 positions. The reaction starts from a glycerone phosphate (dihydroxyacetone phosphate) produced in glycolysis. The glycerone phosphate is transformed into an sn-glycerol 3-phosphate (glycerol 3 phosphate) by NADPH-driven glycerol-3-phosphate dehydrogenase. sn-Glycerol 3-phosphate is transformed to a 1-acyl-sn-glycerol 3-phosphate (lysophosphatidic acid). This can be achieved by an sn-glycerol-3-phosphate acyltransferase that interacts either with a long-chain acyl-CoA or with an acyl-[acp]. The 1-acyl-sn-glycerol 3-phosphate is transformed into a 1,2-diacyl-sn-glycerol 3-phosphate (phosphatidic acid) through a 1-acylglycerol-3-phosphate O-acyltransferase. This compound is then converted into a CPD-diacylglycerol through a CTP phosphatidate cytididyltransferase. CPD-diacylglycerol can be transformed either into an L-1-phosphatidylserine or an L-1-phosphatidylglycerol-phosphate through a phosphatidylserine synthase or a phosphatidylglycerophosphate synthase, respectively. The L-1-phosphatidylserine transforms into L-1-phosphatidylethanolamine through a phosphatidylserine decarboxylase. On the other hand, L-1-phosphatidylglycerol-phosphate gets transformed into an L-1-phosphatidyl-glycerol through a phosphatidylglycerophosphatase. These 2 products combine to produce a cardiolipin and an ethanolamine. The L-1 phosphatidyl-glycerol can also interact with cardiolipin synthase resulting in a glycerol and a cardiolipin.

## Reactions among these elements
1. PG(14:0/16:0) => CL(14:0/16:0/14:0/16:0) + Glycerol; enzyme: cardiolipin synthase
2. PA(14:0/16:0) + Hydrogen Ion + Cytidine triphosphate => Pyrophosphate + CDP-DG(14:0/16:0); enzyme: Phosphatidate cytidylyltransferase

## Proteins
Glycerol-3-phosphate dehydrogenase; DNA polymerase IV; 1-acyl-sn-glycerol-3-phosphate acyltransferase; Phosphatidate cytidylyltransferase; DNA replication and repair protein RecF; Membrane protein; 1,4-Alpha-Glucan branching enzyme; Cardiolipin synthase; Pyruvate dehydrogenase

## Genes in the diagram
HMPREF0619_04379, dinB, HMPREF0619_02883, cdsA, recF, HMPREF0619_02318, HMPREF0619_03534, HMPREF0619_01157, HMPREF0619_03470

## Metabolites
acyl-[acp] ; a holo-[acyl-carrier protein]; Carbon dioxide; CDP-DG(14:0/16:0); CL(14:0/16:0/14:0/16:0); Coenzyme A; Cytidine monophosphate; Cytidine triphosphate; Dihydroxyacetone phosphate; DNA replication and repair protein RecF; Ethanolamine; Glycerol; Glycerol 3-phosphate; Hydrogen Ion; L-Serine; LysoPA(14:0/0:0); NADP; NADPH; PA(14:0/16:0); PE(14:0/16:0); PG(14:0/16:0); PGP(14:0/16:0); Phosphate; Protein; PS(14:0/16:0); Pyrophosphate; Tetradecanoyl-CoA ; Water